One subsystem of AGORA2 Bifidobacterium animalis lactis CNCM I 2494, a genome-scale metabolic model of Bifidobacterium animalis lactis CNCM I 2494, version 2.01: 15 reactions and 8 genes.

- chorismate + L-glutamine -> 4-amino-4-deoxychorismate + L-glutamate in the cytosol. 4-amino-4-deoxychorismate synthase (EC 2.6.1.85), encoded by 1042403.6.peg.83.
- ATP + Dihydropteroate + L-glutamate -> ADP + 7,8-Dihydrofolate + H+ + phosphate in the cytosol. dihydrofolate synthase (EC 6.3.2.12), encoded by 1042403.6.peg.1181 and 1042403.6.peg.1181.
- 7,8-Dihydrofolate + NADP+ <-> Folate + NADPH in the cytosol. dihydrofolate reductase (EC 1.5.1.3), encoded by 1042403.6.peg.471.
- 7,8-Dihydrofolate + H+ + NADPH <-> NADP+ + 5,6,7,8-Tetrahydrofolate in the cytosol. Dihydrofolate Reductase (EC 1.5.1.3), encoded by 1042403.6.peg.471.
- ATP + L-glutamate + 5,6,7,8-Tetrahydrofolate -> ADP + H+ + phosphate + Tetrahydrofolyl-[Glu](2) in the cytosol. TetrahydrofolateL-glutamate gamma-ligase (ADP-forming) (EC 6.3.2.17), encoded by 1042403.6.peg.1181 and 1042403.6.peg.1181.
- ATP + Formate + 5,6,7,8-Tetrahydrofolate -> 10-Formyltetrahydrofolate + ADP + phosphate in the cytosol. Formate-Tetrahydrofolate Ligase (EC 6.3.2.17), encoded by 1042403.6.peg.236.
- 10-Formyltetrahydrofolate + ATP + 4 L-glutamate -> 10-formyltetrahydrofolate-[Glu](5) + ADP + 3 H2O + H+ + phosphate in the cytosol. Folylpolyglutamate Synthetase (10Fthf) (EC 6.3.2.17), encoded by 1042403.6.peg.1181 and 1042403.6.peg.1181.
- H2O + 5,10-Methenyltetrahydrofolate <-> 10-Formyltetrahydrofolate + H+ in the cytosol. Methenyltetrahydrofolate Cyclohydrolase (EC 3.5.4.9), encoded by (1042403.6.peg.996 and 1042403.6.peg.996) or 1042403.6.peg.236.
- 7,8-dihydroneopterin 3-triphosphate(4-) + 3 H2O -> Dihydroneopterin + 2 H+ + 3 phosphate in the cytosol. alkaline phosphatase (Dihydroneopterin) (EC 3.1.3.1), no gene assigned.
- Dihydroneopterin -> 2-Amino-4-hydroxy-6-hydroxymethyl-7,8-dihydropteridine + glycolaldehyde in the cytosol. dihydroneopterin aldolase (EC 4.1.2.25), encoded by 1042403.6.peg.509.
- 2-Amino-4-hydroxy-6-hydroxymethyl-7,8-dihydropteridine + 4-Aminobenzoate -> Dihydropteroate + H2O in the cytosol. dihydropteroate synthase (EC 2.5.1.15), no gene assigned.
- 2-Amino-4-hydroxy-6-hydroxymethyl-7,8-dihydropteridine + ATP -> 2-Amino-4-hydroxy-6-hydroxymethyl-7,8-dihydropteridine diphosphate + AMP + H+ in the cytosol. 2-amino-4-hydroxy-6-hydroxymethyldihydropteridine diphosphokinase (EC 2.7.6.3), encoded by 1042403.6.peg.509.
- 5-formyltetrahydrofolate(2-) + ATP -> ADP + 5,10-Methenyltetrahydrofolate + phosphate in the cytosol. 5-Formethyltetrahydrofolate Cyclo-Ligase (EC 6.3.3.2), encoded by 1042403.6.peg.372.
- 5,10-Methylenetetrahydrofolate + NADP+ <-> 5,10-Methenyltetrahydrofolate + NADPH in the cytosol. Methylenetetrahydrofolate Dehydrogenase (NADP) (EC 1.5.1.5), encoded by 1042403.6.peg.996 and 1042403.6.peg.996.
- 5-Methyltetrahydrofolate + NADP+ <-> 2 H+ + 5,10-Methylenetetrahydrofolate + NADPH in the cytosol. methylenetetrahydrofolate reductase NADPH2 (EC 1.5.1.20), encoded by 1042403.6.peg.890.

Genes: 1042403.6.peg.83, 1042403.6.peg.471, 1042403.6.peg.1181, 1042403.6.peg.509, 1042403.6.peg.372, 1042403.6.peg.236, 1042403.6.peg.890, 1042403.6.peg.996

Subsystem: Folate metabolism